# Pentose phosphate pathway - Xanthomonas oryzae pv. oryzae PXO86
KEGG pathway xoy00030
Organism: Xanthomonas oryzae pv. oryzae PXO86 (Prokaryotes > Bacteria > other Gammaproteobacteria > Xanthomonas)
Genes are placed on KEGG's reference pathway by orthology. The organism may not use every step.
Class: Metabolism > Carbohydrate metabolism

Pentose phosphate pathway (Pentose phosphate cycle) (module M00004, complete in this genome)
1) beta-D-Glucose 6-phosphate => D-Glucono-1,5-lactone 6-phosphate. beta-D-Glucose 6-phosphate + NADP+ <=> D-Glucono-1,5-lactone 6-phosphate + NADPH + H+ (R02736, EC 1.1.1.363, 1.1.1.49). Catalysed by glucose-6-phosphate 1-dehydrogenase: AZ54_22740, AZ54_12620. Alternatively: beta-D-Glucose 6-phosphate + NAD+ <=> D-Glucono-1,5-lactone 6-phosphate + NADH + H+ (R10907, EC 1.1.1.363). Catalysed by glucose-6-phosphate 1-dehydrogenase: AZ54_22740, AZ54_12620.
2) D-Glucono-1,5-lactone 6-phosphate => 6-Phospho-D-gluconate. D-Glucono-1,5-lactone 6-phosphate + H2O <=> 6-Phospho-D-gluconate (R02035, EC 3.1.1.31). Catalysed by 6-phosphogluconolactonase: AZ54_12630.
3) 6-Phospho-D-gluconate => D-Ribulose 5-phosphate. 6-Phospho-D-gluconate + NADP+ <=> D-Ribulose 5-phosphate + CO2 + NADPH + H+ (R01528, EC 1.1.1.44). Catalysed by 6-phosphogluconate dehydrogenase: AZ54_04190. Alternatively: 6-Phospho-D-gluconate + NAD+ <=> D-Ribulose 5-phosphate + CO2 + NADH + H+ (R10221, EC 1.1.1.343). Catalysed by 6-phosphogluconate dehydrogenase: AZ54_04190.
4) D-Ribulose 5-phosphate <=> D-Xylulose 5-phosphate (R01529, EC 5.1.3.1). Catalysed by ribulose-phosphate 3-epimerase: AZ54_03545.
5) From the product of step 3: D-Ribulose 5-phosphate <=> D-Ribose 5-phosphate. D-Ribose 5-phosphate <=> D-Ribulose 5-phosphate (R01056, EC 5.3.1.6). Catalysed by ribose 5-phosphate isomerase A: AZ54_18925; ribose 5-phosphate isomerase B: AZ54_23825.
6) D-Ribose 5-phosphate + D-Xylulose 5-phosphate <=> Sedoheptulose 7-phosphate + D-Glyceraldehyde 3-phosphate. Sedoheptulose 7-phosphate + D-Glyceraldehyde 3-phosphate <=> D-Ribose 5-phosphate + D-Xylulose 5-phosphate (R01641, EC 2.2.1.1). Catalysed by transketolase: AZ54_18690.
7) Sedoheptulose 7-phosphate + D-Glyceraldehyde 3-phosphate <=> D-Erythrose 4-phosphate + D-Fructose 6-phosphate (R08575, EC 2.2.1.2). Catalysed by transaldolase: AZ54_05430.
8) D-Erythrose 4-phosphate + D-Xylulose 5-phosphate <=> D-Fructose 6-phosphate + D-Glyceraldehyde 3-phosphate. D-Fructose 6-phosphate + D-Glyceraldehyde 3-phosphate <=> D-Erythrose 4-phosphate + D-Xylulose 5-phosphate (R01067, EC 2.2.1.1). Catalysed by transketolase: AZ54_18690.
9) D-Fructose 6-phosphate <=> alpha-D-Glucose 6-phosphate. alpha-D-Glucose 6-phosphate <=> D-Fructose 6-phosphate (R13199, EC 5.3.1.9). Catalysed by glucose-6-phosphate isomerase: AZ54_13005.
10) alpha-D-Glucose 6-phosphate <=> beta-D-Glucose 6-phosphate (R02739, EC 5.3.1.9). Catalysed by glucose-6-phosphate isomerase: AZ54_13005.

Entner-Doudoroff pathway, glucose-6P => glyceraldehyde-3P + pyruvate (module M00008, complete in this genome)
1) beta-D-Glucose 6-phosphate => D-Glucono-1,5-lactone 6-phosphate. Reaction R02736 (AZ54_22740, AZ54_12620), as in step 1 of module M00004.
2) D-Glucono-1,5-lactone 6-phosphate => 6-Phospho-D-gluconate. Reaction R02035 (AZ54_12630), as in step 2 of module M00004.
3) 6-Phospho-D-gluconate => 2-Dehydro-3-deoxy-6-phospho-D-gluconate. 6-Phospho-D-gluconate <=> 2-Dehydro-3-deoxy-6-phospho-D-gluconate + H2O (R02036, EC 4.2.1.12). Catalysed by phosphogluconate dehydratase: AZ54_12635.
4) 2-Dehydro-3-deoxy-6-phospho-D-gluconate <=> D-Glyceraldehyde 3-phosphate + Pyruvate (R05605, EC 4.1.2.14). Catalysed by 2-dehydro-3-deoxyphosphogluconate aldolase / (4S)-4-hydroxy-2-oxoglutarate aldolase: AZ54_12640.

Further reactions
- D-Fructose 6-phosphate => D-Fructose 1,6-bisphosphate. ATP + D-Fructose 6-phosphate <=> ADP + D-Fructose 1,6-bisphosphate (R00756, EC 2.7.1.11). Catalysed by ATP-dependent phosphofructokinase / diphosphate-dependent phosphofructokinase: AZ54_20015.
- D-Fructose 1,6-bisphosphate <=> D-Glyceraldehyde 3-phosphate. D-Fructose 1,6-bisphosphate <=> Glycerone phosphate + D-Glyceraldehyde 3-phosphate (R01068, EC 4.1.2.13). Catalysed by fructose-bisphosphate aldolase, class I: AZ54_06750.
- D-Ribose 5-phosphate <=> 5-Phospho-alpha-D-ribose 1-diphosphate. ATP + D-Ribose 5-phosphate <=> AMP + 5-Phospho-alpha-D-ribose 1-diphosphate (R01049, EC 2.7.6.1). Catalysed by ribose-phosphate pyrophosphokinase: AZ54_05685.
- 2-Dehydro-3-deoxy-D-gluconate => 2-Dehydro-3-deoxy-6-phospho-D-gluconate. ATP + 2-Dehydro-3-deoxy-D-gluconate <=> ADP + 2-Dehydro-3-deoxy-6-phospho-D-gluconate (R01541, EC 2.7.1.45). Catalysed by 2-dehydro-3-deoxygluconokinase: AZ54_00145.
- D-Fructose 6-phosphate <=> D-Fructose 1,6-bisphosphate. Diphosphate + D-Fructose 6-phosphate <=> Orthophosphate + D-Fructose 1,6-bisphosphate (R00764, EC 2.7.1.90). Catalysed by ATP-dependent phosphofructokinase / diphosphate-dependent phosphofructokinase: AZ54_20015.
- D-Fructose 1,6-bisphosphate => D-Fructose 6-phosphate. D-Fructose 1,6-bisphosphate + H2O <=> D-Fructose 6-phosphate + Orthophosphate (R00762, EC 3.1.3.11). Catalysed by fructose-1,6-bisphosphatase I: AZ54_00085.
- alpha-D-Glucose 6-phosphate <=> beta-D-Fructose 6-phosphate (R02740, EC 5.3.1.9). Catalysed by glucose-6-phosphate isomerase: AZ54_13005.
- D-Gluconic acid => 6-Phospho-D-gluconate. ATP + D-Gluconic acid <=> ADP + 6-Phospho-D-gluconate (R01737, EC 2.7.1.12). Catalysed by gluconokinase: AZ54_23460.
- D-Gluconic acid <=> 2-Keto-D-gluconic acid. D-Gluconic acid + NADP+ <=> 2-Keto-D-gluconic acid + NADPH + H+ (R01739, EC 1.1.1.215). Catalysed by glyoxylate/hydroxypyruvate/2-ketogluconate reductase: AZ54_07530.
- D-Glucono-1,5-lactone => D-Gluconic acid. D-Glucono-1,5-lactone + H2O <=> D-Gluconic acid (R01519, EC 3.1.1.17). Catalysed by gluconolactonase: AZ54_02590, AZ54_05275.
- D-Ribose <=> D-Ribose 5-phosphate. ATP + D-Ribose <=> ADP + D-Ribose 5-phosphate (R01051, EC 2.7.1.15). Catalysed by ribokinase: AZ54_05000.
- alpha-D-Ribose 1-phosphate <=> D-Ribose 5-phosphate (R01057, EC 5.4.2.2). Catalysed by phosphomannomutase / phosphoglucomutase: AZ54_22570, AZ54_20815.
- Deoxyribose <=> 2-Deoxy-D-ribose 5-phosphate. 2-Deoxy-D-ribose 5-phosphate + ADP <=> Deoxyribose + ATP (R02750, EC 2.7.1.15). Catalysed by ribokinase: AZ54_05000.

Modules complete in this genome
- Glucuronate degradation, glucuronate => pyruvate + glyceraldehyde-3P (M00061)
- Pentose phosphate pathway (Pentose phosphate cycle) (M00004)
- PRPP biosynthesis, ribose-5P => PRPP (M00005)
- Pentose phosphate pathway, oxidative phase, glucose-6P => ribulose-5P (M00006)
- Pentose phosphate pathway, non-oxidative phase, fructose-6P => ribose-5P (M00007)
- Entner-Doudoroff pathway, glucose-6P => glyceraldehyde-3P + pyruvate (M00008)
